Pentose and glucuronate interconversions in Shewanella oneidensis
Subsystem of Shewanella_oneidensis_MR-1_SEED_model (cdanielmachado/carveme_paper), a genome-scale metabolic model of Shewanella oneidensis. It holds 5 reactions and 8 genes.
The model file names no subsystems; reactions are grouped by the subsystem or pathway that their identifiers have in BiGG, VMH, KEGG or MetaCyc, so a group may be only a fragment of its pathway.

reaction | equation | compartment | EC | gene rule | PMID
rxn01044_c0: D xylose aldose ketose isomerase | Xylose <=> D-Lyxulose | cytosol_0 | 5.3.1.5 | SO3547 | -
rxn00213_c0: UTP:alpha-D-glucose-1-phosphate uridylyltransferase | UTP + Glucose-1-phosphate <=> PPi + UDP-glucose | cytosol_0 | 2.7.7.9 | SO1665 | -
rxn00211_c0: UDP glucose NAD plus 6 oxidoreductase | H2O + 2 NAD + UDP-glucose <=> 2 NADH + 3 H+ + UDPglucuronate | cytosol_0 | 1.1.1.22 | SO4687 or SO3190 | -
rxn02321_c0: L-ribulose-5-phosphate 3-epimerase | L-ribulose-5-phosphate <=> L-Xylulose 5-phosphate | cytosol_0 | 5.-.-.-, 5.1.3.1, 5.1.3.22 | NP_718350.1 or SO0693 or SO2769 | -
rxn01308_c0: L xylulose 1 phosphate glycolaldehyde lyase glycerone phosphate forming | L-Xylulose 1-phosphate <=> Glycerone-phosphate + Glycolaldehyde | cytosol_0 | 4.1.2.19 | SO3542 | -

Genes: SO4687, SO3190, SO3547, SO1665, NP_718350.1, SO0693, SO2769, SO3542